Pathway: Carbon metabolism - Acetobacterium malicum subsp. dehalogenans
KEGG pathway amaj01200
Organism: Acetobacterium malicum subsp. dehalogenans (Prokaryotes > Bacteria > Clostridia > Acetobacterium)
Genes are placed on KEGG's reference pathway by orthology. The organism may not use every step.
Only part of this genome's gene assignments is listed here.
Class: Pathway map

[Glycolysis, core module involving three-carbon compounds (module M00002, complete in this genome)]
1) Glycerone phosphate <=> D-Glyceraldehyde 3-phosphate. D-Glyceraldehyde 3-phosphate <=> Glycerone phosphate (R01015, EC 5.3.1.1). Catalysed by triosephosphate isomerase (TIM): tpiA (ACIUZZ_05950).
2) D-Glyceraldehyde 3-phosphate <=> 3-Phospho-D-glyceroyl phosphate. D-Glyceraldehyde 3-phosphate + Orthophosphate + NAD+ <=> 3-Phospho-D-glyceroyl phosphate + NADH + H+ (R01061, EC 1.2.1.12). Catalysed by glyceraldehyde 3-phosphate dehydrogenase (phosphorylating): gap (ACIUZZ_05940).
3) 3-Phospho-D-glyceroyl phosphate <=> 3-Phospho-D-glycerate. Reaction R01512.
4) 3-Phospho-D-glycerate <=> 2-Phospho-D-glycerate. 2-Phospho-D-glycerate <=> 3-Phospho-D-glycerate (R01518, EC 5.4.2.12). Catalysed by 2,3-bisphosphoglycerate-independent phosphoglycerate mutase: gpmI (ACIUZZ_05955).
5) 2-Phospho-D-glycerate <=> Phosphoenolpyruvate. 2-Phospho-D-glycerate <=> Phosphoenolpyruvate + H2O (R00658, EC 4.2.1.11). Catalysed by enolase 1/2/3: eno (ACIUZZ_16940).
6) Phosphoenolpyruvate => Pyruvate. ATP + Pyruvate <=> ADP + Phosphoenolpyruvate (R00200, EC 2.7.1.40). Catalysed by pyruvate kinase: pyk (ACIUZZ_14375).

[Pyruvate oxidation, pyruvate => acetyl-CoA (module M00307, complete in this genome)]
1) Pyruvate + Thiamin diphosphate => 2-(alpha-Hydroxyethyl)thiamine diphosphate. Reaction R00014.
2) 2-(alpha-Hydroxyethyl)thiamine diphosphate + Enzyme N6-(lipoyl)lysine => [Dihydrolipoyllysine-residue acetyltransferase] S-acetyldihydrolipoyllysine + Thiamin diphosphate. Reaction R03270.
3) [Dihydrolipoyllysine-residue acetyltransferase] S-acetyldihydrolipoyllysine => Acetyl-CoA + Enzyme N6-(dihydrolipoyl)lysine. Reaction R02569.
  Alternative to steps 1-3: Pyruvate => Acetyl-CoA. Pyruvate + CoA + NAD+ <=> Acetyl-CoA + CO2 + NADH + H+ (R00209, EC 1.2.1.104). Catalysed by dihydrolipoyl dehydrogenase: lpdA (ACIUZZ_00810), lpdA (ACIUZZ_04120), lpdA (ACIUZZ_12495), lpdA (ACIUZZ_14285). Alternatively: 2 Reduced ferredoxin + Acetyl-CoA + CO2 + 2 H+ <=> 2 Oxidized ferredoxin + Pyruvate + CoA (R01196, EC 1.2.7.1). Catalysed by pyruvate-ferredoxin/flavodoxin oxidoreductase: nifJ (ACIUZZ_06030). Alternatively: Pyruvate + CoA + Oxidized flavodoxin <=> Acetyl-CoA + CO2 + Reduced flavodoxin (R10866, EC 1.2.8.1). Catalysed by pyruvate-ferredoxin/flavodoxin oxidoreductase: nifJ.
4) Enzyme N6-(dihydrolipoyl)lysine => Enzyme N6-(lipoyl)lysine. Enzyme N6-(dihydrolipoyl)lysine + NAD+ <=> Enzyme N6-(lipoyl)lysine + NADH + H+ (R07618, EC 1.8.1.4). Catalysed by dihydrolipoyl dehydrogenase: lpdA.

[Cysteine biosynthesis, serine => cysteine (module M00021, complete in this genome)]
1) L-Serine => O-Acetyl-L-serine. L-Serine + Acetyl-CoA <=> O-Acetyl-L-serine + CoA (R00586, EC 2.3.1.30). Catalysed by serine O-acetyltransferase: epsC (ACIUZZ_18050).
2) O-Acetyl-L-serine + Hydrogen sulfide => L-Cysteine. O-Acetyl-L-serine + Hydrogen sulfide <=> L-Cysteine + Acetate (R00897, EC 2.5.1.47). Catalysed by cysteine synthase: ACIUZZ_00430.

[Further reactions]
  Acetyl-CoA => Malonyl-CoA. ATP + Acetyl-CoA + HCO3- <=> ADP + Orthophosphate + Malonyl-CoA (R00742, EC 6.4.1.2). Catalysed by acetyl-CoA carboxylase, biotin carboxylase subunit: accC (ACIUZZ_09050); acetyl-CoA carboxylase carboxyl transferase subunit beta: accD (ACIUZZ_09045); acetyl-CoA carboxylase biotin carboxyl carrier protein: accB (ACIUZZ_09060).
  D-Ribose 5-phosphate <=> D-Ribulose 5-phosphate (R01056, EC 5.3.1.6). Catalysed by ribose 5-phosphate isomerase B: ACIUZZ_16065.
  D-Xylulose 5-phosphate <=> D-Ribulose 5-phosphate. D-Ribulose 5-phosphate <=> D-Xylulose 5-phosphate (R01529, EC 5.1.3.1). Catalysed by ribulose-phosphate 3-epimerase: rpe (ACIUZZ_00040).
  Pyruvate => Phosphoenolpyruvate. ATP + Pyruvate + Orthophosphate <=> AMP + Phosphoenolpyruvate + Diphosphate (R00206, EC 2.7.9.1). Catalysed by pyruvate, orthophosphate dikinase: ppdK (ACIUZZ_13860).
  Glycine => L-Serine. 5,10-Methylenetetrahydrofolate + Glycine + H2O <=> Tetrahydrofolate + L-Serine (R00945, EC 2.1.2.1). Catalysed by glycine hydroxymethyltransferase: glyA (ACIUZZ_13555).
  Glycine => Ammonia. Glycine + Tetrahydrofolate + NAD+ <=> 5,10-Methylenetetrahydrofolate + Ammonia + CO2 + NADH + H+ (R01221, EC 1.4.1.27). Catalysed by glycine cleavage system P protein (glycine dehydrogenase) subunit 1: gcvPA (ACIUZZ_02025); dihydrolipoyl dehydrogenase: lpdA; glycine cleavage system H protein: gcvH (ACIUZZ_02015), gcvH (ACIUZZ_12530), gcvH (ACIUZZ_14290).
  Acetyl phosphate <=> Acetyl-CoA. Acetyl-CoA + Orthophosphate <=> CoA + Acetyl phosphate (R00230, EC 2.3.1.8). Catalysed by putative phosphotransacetylase: pduL (ACIUZZ_05060), pduL (ACIUZZ_14020).
  Acetyl-CoA => 5-Methyl-5,6,7,8-tetrahydromethanopterin. Acetyl-CoA + 5,6,7,8-Tetrahydromethanopterin <=> CoA + 5-Methyl-5,6,7,8-tetrahydromethanopterin + CO (R09096). Catalysed by acetyl-CoA decarbonylase/synthase, CODH/ACS complex subunit delta: acsD (ACIUZZ_15225); acetyl-CoA decarbonylase/synthase, CODH/ACS complex subunit gamma: acsC (ACIUZZ_15220).
  CO2 <=> CO. CO + H2O + 2 Oxidized ferredoxin <=> CO2 + 2 Reduced ferredoxin + 2 H+ (R07157, EC 1.2.7.4). Catalysed by anaerobic carbon-monoxide dehydrogenase catalytic subunit: cooS (ACIUZZ_09005), cooS (ACIUZZ_15210).
  5-Methyltetrahydrofolate + CO => Acetyl-CoA + Tetrahydrofolate. Tetrahydrofolate + Acetyl-CoA <=> 5-Methyltetrahydrofolate + CoA + CO (R10243, EC 2.1.1.258, 2.3.1.169). Catalysed by acetyl-CoA decarbonylase/synthase, CODH/ACS complex subunit delta: acsD; acetyl-CoA decarbonylase/synthase, CODH/ACS complex subunit gamma: acsC; acetyl-CoA synthase: acsB (ACIUZZ_07295), acsB (ACIUZZ_15190), acsB (ACIUZZ_15200); 5-methyltetrahydrofolate corrinoid/iron sulfur protein methyltransferase: acsE (ACIUZZ_15215).
  Glycine + Lipoylprotein <=> [Protein]-S8-aminomethyldihydrolipoyllysine + CO2 (R03425, EC 1.4.4.2). Catalysed by glycine cleavage system P protein (glycine dehydrogenase) subunit 1: gcvPA.
  Dihydrolipoylprotein => Lipoylprotein. Dihydrolipoylprotein + NAD+ <=> Lipoylprotein + NADH + H+ (R03815, EC 1.8.1.4). Catalysed by dihydrolipoyl dehydrogenase: lpdA.
  3-Phosphonooxypyruvate => O-Phospho-L-serine. O-Phospho-L-serine + 2-Oxoglutarate <=> 3-Phosphonooxypyruvate + L-Glutamate (R04173, EC 2.6.1.52). Catalysed by phosphoserine aminotransferase: serC (ACIUZZ_03800).
  Methanol => 2-(Methylthio)ethanesulfonate. Methanol + Coenzyme M <=> 2-(Methylthio)ethanesulfonate + H2O (R09098, EC 2.1.1.246). Catalysed by [methyl-Co(III) methanol/glycine betaine-specific corrinoid protein]:coenzyme M methyltransferase: ACIUZZ_03960.
  CO => Acetyl-CoA. Acetyl-CoA + Tetrahydrosarcinapterin <=> CoA + 5-Methyl-H4SPT + CO (R10219). Catalysed by acetyl-CoA decarbonylase/synthase, CODH/ACS complex subunit delta: acsD; acetyl-CoA decarbonylase/synthase, CODH/ACS complex subunit gamma: acsC.
  2-Oxoglutarate => Succinyl-CoA. 2-Oxoglutarate + CoA + NAD+ <=> Succinyl-CoA + CO2 + NADH + H+ (R08549, EC 1.2.1.105). Catalysed by dihydrolipoyl dehydrogenase: lpdA.
  L-Serine => Ammonia + Pyruvate. L-Serine <=> Pyruvate + Ammonia (R00220, EC 4.3.1.19). Catalysed by threonine dehydratase: ilvA (ACIUZZ_11950).
  Links beta-D-Glucose and D-Glucono-1,5-lactone. beta-D-Glucose + NAD+ <=> D-Glucono-1,5-lactone + NADH + H+ (R01520, EC 1.1.1.47). Catalysed by glucose 1-dehydrogenase: ACIUZZ_18695.
  Links beta-D-Glucose and D-Glucono-1,5-lactone. beta-D-Glucose + NADP+ <=> D-Glucono-1,5-lactone + NADPH + H+ (R01521, EC 1.1.1.47). Catalysed by glucose 1-dehydrogenase: ACIUZZ_18695.

[Other genes on the map]
  ACIUZZ_15915: methylenetetrahydrofolate reductase (NADH) small subunit [K25007]
  rsxC (ACIUZZ_15920): ion-translocating oxidoreductase complex subunit C [K25008; EC 7.-.-.-]

[Modules complete in this genome]
  Cysteine biosynthesis, serine => cysteine (M00021)
  Glycolysis, core module involving three-carbon compounds (M00002)
  Glycolysis (Embden-Meyerhof pathway), glucose => pyruvate (M00001)
  Phosphate acetyltransferase-acetate kinase pathway, acetyl-CoA => acetate (M00579)
  Pyruvate oxidation, pyruvate => acetyl-CoA (M00307)
